Inorganic Ion Transport and Metabolism in Plautia stali symbiont
Subsystem of KBase model GCF_000180175.2, a genome-scale metabolic model of Plautia stali symbiont. It holds 12 reactions and 16 genes.
The model file names no subsystems; reactions are grouped by the subsystem or pathway that their identifiers have in BiGG, VMH, KEGG or MetaCyc, so a group may be only a fragment of its pathway.

1. nitrite transport in via proton symport, reversible (rxn05625_c0)
   H+ [extracellular space] + Nitrite [extracellular space] ⇌ H+ [cytosol] + Nitrite [cytosol]
   Genes: EO5_RS02100

2. Cadmium-translocating P-type ATPase (rxn05516_c0), EC 3.6.3.3, 3.6.3.46, 3.A.3.-.-
   H2O [cytosol] + ATP [cytosol] + Cd2+ [cytosol] → ADP [cytosol] + Phosphate [cytosol] + H+ [cytosol] + Cd2+ [extracellular space]
   Genes: EO5_RS16945

3. FMNH2-dependent monooxygenase (sulfoacetate) (rxn08471_c0)
   O2 + FMNH2 + Sulfoacetate → H2O + Glyoxalate + FMN + H+ + Sulfite  (cytosol)
   Genes: EO5_RS07250 and EO5_RS04265

4. phosphate-transporting ATPase (rxn05145_c0), EC 3.6.3.27, 3.A.1.7.-, 7.3.2.1
   H2O [cytosol] + ATP [cytosol] + Phosphate [extracellular space] ⇌ ADP [cytosol] + 2 Phosphate [cytosol] + H+ [cytosol]
   Genes: EO5_RS11360 and EO5_RS11350 and EO5_RS11345

5. zinc transport via ABC system (rxn05150_c0), EC 3.A.1.15.-, 7.2.2.s
   H2O [cytosol] + ATP [cytosol] + Zn2+ [extracellular space] → ADP [cytosol] + Phosphate [cytosol] + Zn2+ [cytosol] + H+ [cytosol]
   Genes: EO5_RS05685 and EO5_RS18960 and EO5_RS05675 and EO5_RS05680 and EO5_RS18965

6. FMN-dependent monooxygenase (taurine) (rxn05737_c0), EC 1.14.14.5
   O2 + Taurine + FMNH2 → H2O + FMN + H+ + Sulfite + Aminoacetaldehyde  (cytosol)
   Genes: EO5_RS07250 and EO5_RS04265

7. sulfate-transporting ATPase (rxn05153_c0), EC 3.6.3.25
   H2O [cytosol] + ATP [cytosol] + Sulfate [extracellular space] → ADP [cytosol] + Phosphate [cytosol] + Sulfate [cytosol] + H+ [cytosol]
   Genes: EO5_RS10035 or (EO5_RS10090 and EO5_RS10085 and EO5_RS10080)

8. ATP phosphohydrolase (ferric-ion-transporting) (rxn05195_c0), EC 3.6.3.30, 7.2.2.e
   H2O [cytosol] + ATP [cytosol] + fe3 [extracellular space] → ADP [cytosol] + Phosphate [cytosol] + H+ [cytosol] + fe3 [cytosol]

9. Mercury (Hg+2) ABC transporter (rxn10343_c0)
   H2O [cytosol] + ATP [cytosol] + Hg2+ [cytosol] → ADP [cytosol] + Phosphate [cytosol] + H+ [cytosol] + Hg2+ [extracellular space]
   Genes: EO5_RS16945

10. FMNH2-dependent monooxygenase (ethanesulfonate) (rxn08469_c0)
   O2 + FMNH2 + ethanesulfonate → H2O + FMN + H+ + Acetaldehyde + Sulfite  (cytosol)
   Genes: EO5_RS07250 and EO5_RS04265

11. thiosulfate transport via ABC system (rxn05176_c0), EC 3.6.3.25, 7.3.2.d
   H2O [cytosol] + ATP [cytosol] + H2S2O3 [extracellular space] → ADP [cytosol] + Phosphate [cytosol] + H+ [cytosol] + H2S2O3 [cytosol]
   Genes: EO5_RS10080

12. FMNH2-dependent monooxygenase (rxn08467_c0), EC 1.14.14.5
   O2 + FMNH2 + Isethionate → H2O + FMN + H+ + Sulfite + Glycolaldehyde  (cytosol)
   Genes: EO5_RS07250 and EO5_RS04265

Genes: EO5_RS02100, EO5_RS16945, EO5_RS07250, EO5_RS04265, EO5_RS11360, EO5_RS11350, EO5_RS11345, EO5_RS05685, EO5_RS18960, EO5_RS05675, EO5_RS05680, EO5_RS18965, EO5_RS10035, EO5_RS10090, EO5_RS10085, EO5_RS10080